652.6 (emmamglass/ProbioticsAndWomensHealth): Pyrimidine metabolism
Organism: Aeromonas schubertii
78 reactions and 76 genes.
The model file names no subsystems; reactions are grouped by the subsystem or pathway that their identifiers have in BiGG, VMH, KEGG or MetaCyc, so a group may be only a fragment of its pathway.
Identifiers like asr:WL1483_1128 are KEGG genes, often of other species, which seem to stand in for this genome's matching genes.

1. 5'-Nucleotidase (Dcmp) (rxn29952_c), EC 3.1.3.-, 3.1.3.5
   dCMP + H2O -> Deoxycytidine + Phosphate  (cytosol)
   Genes: asr:WL1483_1128 or lyd:D7I47_05105 or asr:WL1483_806 or asr:WL1483_879 or asr:WL1483_4316 or actn:L083_1198 or asr:WL1483_398 or asr:WL1483_1347 or pmw:B2K_30200 or asr:WL1483_1441 or bana:BARAN1_0251

2. Deoxycytidine aminohydrolase (rxn01800_c), EC 3.5.4.14, 3.5.4.5
   H2O + H+ + Deoxycytidine <-> NH3 + Deoxyuridine  (cytosol)
   Genes: salf:SMD44_00791 or asr:WL1483_3660

3. deoxyuridine:orthophosphate 2-deoxy-D-ribosyltransferase (rxn01799_c), EC 2.4.2.1, 2.4.2.23, 2.4.2.3
   Phosphate + Deoxyuridine <-> Uracil + deoxyribose-1-phosphate  (cytosol)
   Genes: asr:WL1483_4041 or apv:Apar_0977 or asr:WL1483_3659 or asr:WL1483_2569 or avr:B565_3450 or asr:WL1483_214

4. UMP diphosphorylase (rxn29942_c), EC 2.4.2.9
   Uracil + PRPP -> PPi + H+ + UMP  (cytosol)
   Genes: asr:WL1483_2817

5. Rxnqt-4150 (rxn31059_c), EC 3.1.3.5
   UMP + H2O -> Uridine + Phosphate  (cytosol)
   Genes: asr:WL1483_1128 or lyd:D7I47_05105 or asr:WL1483_806 or asr:WL1483_879 or asr:WL1483_4316 or actn:L083_1198 or asr:WL1483_1347 or pmw:B2K_30200 or asr:WL1483_1441 or bana:BARAN1_0251

6. Cytidine Deaminase (rxn33463_c), EC 3.5.4.5
   H2O + H+ + Cytidine <-> NH3 + Uridine  (cytosol)
   Genes: salf:SMD44_00791 or asr:WL1483_3660

7. ITP:uridine 5'-phosphotransferase (rxn00715_c), EC 2.7.1.48
   ITP + Uridine <-> IDP + H+ + UMP  (cytosol)
   Genes: bfa:Bfae_21220 or asr:WL1483_2221 or psub:Pelsub_P2740

8. ITP:cytidine 5'-phosphotransferase (rxn00707_c), EC 2.7.1.48
   ITP + Cytidine <-> CMP + H+ + IDP  (cytosol)
   Genes: bfa:Bfae_21220 or asr:WL1483_2221 or psub:Pelsub_P2740

9. Ump Kinase (rxn32095_c), EC 2.7.4.14, 2.7.4.22, 2.7.4.4
   ATP + H+ + UMP <-> ADP + UDP  (cytosol)
   Genes: avr:B565_3053 or asr:WL1483_2702

10. dUTP:uridine 5'-phosphotransferase (rxn01679_c), EC 2.7.1.48
   dUTP + Uridine <-> H+ + UMP + dUDP  (cytosol)
   Genes: bfa:Bfae_21220 or asr:WL1483_2221 or psub:Pelsub_P2740

11. dGTP:uridine 5'-phosphotransferase (rxn01370_c), EC 2.7.1.48
   dGTP + Uridine <-> H+ + UMP + dGDP  (cytosol)
   Genes: bfa:Bfae_21220 or asr:WL1483_2221 or psub:Pelsub_P2740

12. GTP:uridine 5'-phosphotransferase (rxn38833_c), EC 2.7.1.48
   GTP + Uridine <-> GDP + H+ + UMP  (cytosol)
   Genes: bfa:Bfae_21220 or asr:WL1483_2221 or psub:Pelsub_P2740

13. UTP:uridine 5'-phosphotransferase (rxn00712_c), EC 2.7.1.48
   UTP + Uridine <-> UDP + H+ + UMP  (cytosol)
   Genes: bfa:Bfae_21220 or asr:WL1483_2221 or psub:Pelsub_P2740

14. dCTP:uridine 5'-phosphotransferase (rxn01674_c), EC 2.7.1.48
   Uridine + dCTP <-> H+ + UMP + dCDP  (cytosol)
   Genes: bfa:Bfae_21220 or asr:WL1483_2221 or psub:Pelsub_P2740

15. dTTP:uridine 5'-phosphotransferase (rxn01516_c), EC 2.7.1.48
   Uridine + TTP <-> H+ + UMP + dTDP  (cytosol)
   Genes: bfa:Bfae_21220 or asr:WL1483_2221 or psub:Pelsub_P2740

16. ATP:uridine 5'-phosphotransferase (rxn38831_c), EC 2.7.1.48
   ATP + Uridine <-> ADP + H+ + UMP  (cytosol)
   Genes: bfa:Bfae_21220 or asr:WL1483_2221 or psub:Pelsub_P2740

17. dATP:uridine 5'-phosphotransferase (rxn01129_c), EC 2.7.1.48
   dATP + Uridine <-> H+ + UMP + dADP  (cytosol)
   Genes: bfa:Bfae_21220 or asr:WL1483_2221 or psub:Pelsub_P2740

18. dATP:cytidine 5'-phosphotransferase (rxn01128_c), EC 2.7.1.48
   dATP + Cytidine <-> CMP + H+ + dADP  (cytosol)
   Genes: bfa:Bfae_21220 or asr:WL1483_2221 or psub:Pelsub_P2740

19. dTTP:cytidine 5'-phosphotransferase (rxn01515_c), EC 2.7.1.48
   TTP + Cytidine <-> dTDP + CMP + H+  (cytosol)
   Genes: bfa:Bfae_21220 or asr:WL1483_2221 or psub:Pelsub_P2740

20. Thymidylate Kinase (rxn33672_c), EC 2.7.4.12, 2.7.4.13, 2.7.4.9
   ATP + H+ + dTMP <-> ADP + dTDP  (cytosol)
   Genes: asr:WL1483_4217

21. Dtdp Phosphotransferase (rxn32898_c), EC 2.7.4.6
   ATP + dTDP <-> ADP + TTP  (cytosol)
   Genes: asr:WL1483_4206

22. 2'-Deoxycytidine diphosphate:oxidized-thioredoxin 2'-oxidoreductase (rxn30430_c), EC 1.17.4.1
   CDP + trdrd <-> dCDP + H2O + trdox  (cytosol)
   Genes: asr:WL1483_4084 or asr:WL1483_2143 or asr:WL1483_4146 or svc:STVA_02160

23. dCTP:cytidine 5'-phosphotransferase (rxn01705_c), EC 2.7.1.48
   dCTP + Cytidine <-> CMP + H+ + dCDP  (cytosol)
   Genes: bfa:Bfae_21220 or asr:WL1483_2221 or psub:Pelsub_P2740

24. Cytidylate Kinase (rxn28376_c), EC 2.7.4.14, 2.7.4.25
   ATP + H+ + dCMP <-> ADP + dCDP  (cytosol)
   Genes: asr:WL1483_2702

25. Dcdp Phosphotransferase (rxn32308_c), EC 2.7.4.6
   ATP + dCDP <-> ADP + dCTP  (cytosol)
   Genes: asr:WL1483_4206

26. Dctp Deaminase (rxn32567_c), EC 3.5.4.13
   H2O + H+ + dCTP <-> NH3 + dUTP  (cytosol)
   Genes: asr:WL1483_2838

27. dUTP:cytidine 5'-phosphotransferase (rxn01706_c), EC 2.7.1.48
   dUTP + Cytidine <-> CMP + H+ + dUDP  (cytosol)
   Genes: bfa:Bfae_21220 or asr:WL1483_2221 or psub:Pelsub_P2740

28. 2'-Deoxyuridine 5'-diphosphate:oxidized-thioredoxin (rxn30431_c), EC 1.17.4.1
   UDP + trdrd <-> dUDP + trdox + H2O  (cytosol)
   Genes: asr:WL1483_4084 or asr:WL1483_2143 or asr:WL1483_4146 or svc:STVA_02160

29. ATP:dUMP phosphotransferase (rxn30447_c), EC 2.7.4.4, 2.7.4.9
   ATP + H+ + dUMP <-> ADP + dUDP  (cytosol)
   Genes: asr:WL1483_4217

30. Dudp Phosphotransferase (rxn33340_c), EC 2.7.4.6
   ATP + dUDP <-> ADP + dUTP  (cytosol)
   Genes: asr:WL1483_4206

31. Dutp Pyrophosphatase (rxn32257_c), EC 3.6.1.19, 3.6.1.23
   H2O + dUTP -> PPi + 2 H+ + dUMP  (cytosol)
   Genes: asr:WL1483_4583 or asr:WL1483_4299 or cst:CLOST_0588

32. 5'-Nucleotidase (Dump) (rxn29956_c), EC 3.1.3.5
   dUMP + H2O -> Deoxyuridine + Phosphate  (cytosol)
   Genes: asr:WL1483_1128 or lyd:D7I47_05105 or asr:WL1483_806 or asr:WL1483_879 or asr:WL1483_4316 or actn:L083_1198 or asr:WL1483_398 or asr:WL1483_1347 or pmw:B2K_30200 or asr:WL1483_1441 or bana:BARAN1_0251

33. ATP:deoxyuridine 5'-phosphotransferase (rxn01518_c), EC 2.7.1.21
   ATP + Deoxyuridine <-> ADP + H+ + dUMP  (cytosol)
   Genes: asr:WL1483_3144

34. 5,10-Methylenetetrahydrofolate:dUMP C-methyltransferase (rxn32556_c), EC 2.1.1.45
   5-10-Methylenetetrahydrofolate + dUMP -> dTMP + Dihydrofolate  (cytosol)
   Genes: asr:WL1483_3210

35. 5'-nucleotidase (dTMP) (rxn29955_c), EC 3.1.3.35, 3.1.3.5
   dTMP + H2O -> Thymidine + Phosphate  (cytosol)
   Genes: asr:WL1483_1128 or lyd:D7I47_05105 or asr:WL1483_806 or asr:WL1483_879 or asr:WL1483_4316 or actn:L083_1198 or asr:WL1483_398 or asr:WL1483_1347 or pmw:B2K_30200 or asr:WL1483_1441 or bana:BARAN1_0251

36. Thymidine:Phosphate Deoxy-Alpha-D-Ribosyltransferase (rxn01146_c), EC 2.4.2.2, 2.4.2.4
   Phosphate + Thymidine <-> deoxyribose-1-phosphate + Thymine  (cytosol)
   Genes: asr:WL1483_4041 or asr:WL1483_2613

37. 5-Methylcytosine aminohydrolase (rxn01025_c), EC 3.5.4.1
   5-Methylcytosine + H2O + H+ <-> Thymine + NH3  (cytosol)
   Genes: asr:WL1483_1271 or sfa:Sfla_2548

38. ATP:thymidine 5'-phosphotransferase (rxn01143_c), EC 2.7.1.21
   Thymidine + ATP <-> dTMP + ADP + H+  (cytosol)
   Genes: asr:WL1483_3144

39. Thioredoxin Reductase (Nadph) (rxn32758_c), EC 1.6.4.5, 1.8.1.9
   NADPH + H+ + trdox <-> NADP + trdrd  (cytosol)
   Genes: chw:A2J15_004335 or mter:4434518_02166 or talb:FTW19_12730 or asr:WL1483_3230 or pto:PTO0734 or chy:CHY_0560 or gtn:GTNG_2170

40. dGTP:cytidine 5'-phosphotransferase (rxn01510_c), EC 2.7.1.48
   dGTP + Cytidine <-> CMP + H+ + dGDP  (cytosol)
   Genes: bfa:Bfae_21220 or asr:WL1483_2221 or psub:Pelsub_P2740

41. Uridine:Phosphate Alpha-D-Ribosyltransferase (rxn01366_c), EC 2.4.2.2, 2.4.2.3
   Phosphate + Uridine <-> Uracil + Ribose 1-phosphate  (cytosol)
   Genes: asr:WL1483_2613 or asr:WL1483_3659 or asr:WL1483_214

42. 5-ribosyluracil 5-phosphate synthetase (rxn30752_c), EC 3.2.-.-, 4.2.1.70
   Uracil + ribose-5-phosphate <-> Pseudouridine 5'-phosphate + H2O  (cytosol)
   Genes: asr:WL1483_2409

43. ATP:pseudouridine 5'-phosphotransferase (rxn02375_c), EC 2.7.1.83
   Pseudouridine + ATP <-> ADP + H+ + Pseudouridine 5'-phosphate  (cytosol)
   Genes: asr:WL1483_573

44. Cytidine:orthophosphate alpha-D-ribosyltransferase (rxn01648_c), EC 2.4.2.2
   Cytosine + Ribose 1-phosphate -> Phosphate + Cytidine  (cytosol)
   Genes: asr:WL1483_2613

45. UTP:cytidine 5'-phosphotransferase (rxn00368_c), EC 2.7.1.48
   UTP + Cytidine <-> UDP + CMP + H+  (cytosol)
   Genes: bfa:Bfae_21220 or asr:WL1483_2221 or psub:Pelsub_P2740

46. ATP:cytidine 5'-phosphotransferase (rxn00365_c), EC 2.7.1.-, 2.7.1.213, 2.7.1.48
   ATP + Cytidine <-> ADP + CMP + H+  (cytosol)
   Genes: bfa:Bfae_21220 or asr:WL1483_2221 or psub:Pelsub_P2740

47. GTP:cytidine 5'-phosphotransferase (rxn00369_c), EC 2.7.1.-, 2.7.1.48
   GTP + Cytidine <-> GDP + CMP + H+  (cytosol)
   Genes: bfa:Bfae_21220 or asr:WL1483_2221 or psub:Pelsub_P2740

48. Cytidine-5'-Monophosphate Phosphohydrolase (rxn32982_c), EC 3.1.3.5, 3.1.3.91
   CMP + H2O -> Cytidine + Phosphate  (cytosol)
   Genes: asr:WL1483_1128 or lyd:D7I47_05105 or asr:WL1483_806 or asr:WL1483_879 or asr:WL1483_4316 or actn:L083_1198 or asr:WL1483_1347 or pmw:B2K_30200 or asr:WL1483_1441 or bana:BARAN1_0251

49. 2',3'-Cyclic UMP 3'-nucleotidohydrolase (rxn19341_c), EC 3.1.4.16
   2',3'-Cyclic UMP + H2O <-> 3'-UMP + H+  (cytosol)
   Genes: pjd:Pjdr2_5940 or pmw:B2K_30200 or asr:WL1483_3580

50. 3'-nucleotidase (3'-UMP) (rxn17767_c), EC 3.1.3.6
   H2O + 3'-UMP -> Phosphate + Uridine  (cytosol)
   Genes: pjd:Pjdr2_5940 or pmw:B2K_30200 or asr:WL1483_3580

51. 2',3'-Cyclic CMP 3'-nucleotidohydrolase (rxn19340_c), EC 3.1.4.16
   2',3'-Cyclic CMP + H2O <-> 3'-CMP + H+  (cytosol)
   Genes: pjd:Pjdr2_5940 or pmw:B2K_30200 or asr:WL1483_3580

52. 3'-nucleotidase (3'-cMP) (rxn17766_c), EC 3.1.3.6
   H2O + 3'-CMP -> Phosphate + Cytidine  (cytosol)
   Genes: pjd:Pjdr2_5940 or pmw:B2K_30200 or asr:WL1483_3580

53. (Z)-3-ureidoacrylate-peracid amidohydrolase (rxn16794_c), EC 3.5.1.-, 3.5.1.110
   (2Z)-3-(carbamoylamino)prop-2-eneperoxoic acid + H2O <-> (2Z)-3-aminoprop-2-eneperoxoic acid + H+ + Carbamate  (cytosol)
   Genes: eame:GXP68_02450 or rhy:RD110_26320 or avr:B565_0919

54. Ureidoacrylate Amidohydrolase (rxn16826_c), EC 3.5.1.110
   (2Z)-3-(carbamoylamino)prop-2-enoate + H2O -> (2Z)-3-aminoprop-2-enoate + H+ + Carbamate  (cytosol)
   Genes: eame:GXP68_02450 or rhy:RD110_26320 or avr:B565_0919

55. CARBPSYN-RXN (rxn38060_c), EC 6.3.5.5
   H2O + 2 ATP + L-Glutamine + H2CO3 -> 2 ADP + Phosphate + L-Glutamate + 2 H+ + Carbamoylphosphate  (cytosol)
   Genes: asr:WL1483_2661 or aea:C2U39_13430 or slh:YH65_07070 or haxi:HAALTHF_04080n

56. ASPCARBTRANS-RXN (rxn35448_c), EC 2.1.3.2
   L-Aspartate + Carbamoylphosphate -> Phosphate + H+ + N-Carbamoyl-L-aspartate  (cytosol)
   Genes: asr:WL1483_891 or asr:WL1483_2652 or smag:AN936_04810

57. Dihydroorotase (rxn35449_c), EC 3.5.2.3
   N-Carbamoyl-L-aspartate + H+ <-> H2O + S-Dihydroorotate  (cytosol)
   Genes: asr:WL1483_2812 or asr:WL1483_5043

58. (S)-dihydroorotate:quinone oxidoreductase (rxn31423_c), EC 1.3.5.2
   S-Dihydroorotate + Chinone <-> Orotate + Quinol  (cytosol)
   Genes: asr:WL1483_1865

59. (S)-Dihydroorotate:Nad+ Oxidoreductase (rxn01361_c), EC 1.3.1.14, 1.3.3.2
   NAD + S-Dihydroorotate <-> NADH + H+ + Orotate  (cytosol)
   Genes: dmu:Desmu_0562 or abi:Aboo_0832

60. OPRT (rxn38243_c), EC 2.4.2.10
   Orotidylic acid + PPi + H+ <-> PRPP + Orotate  (cytosol)
   Genes: asr:WL1483_44

61. 3-Hydroxypropionate:Nadp+ Oxidoreductase (rxn16149_c), EC 1.1.1.-, 1.1.1.298
   Hydracrylic acid + NADP <-> NADPH + H+ + 3-Oxopropanoate  (cytosol)
   Genes: asr:WL1483_4938

62. Dihydropyrimidinase (rxn31924_c), EC 3.5.2.2
   Hydrouracil + H2O <-> H+ + 3-Ureidopropanoate  (cytosol)
   Genes: asr:WL1483_2393

63. Beta-ureidopropionase (rxn33392_c), EC 3.5.1.6
   3-Ureidopropanoate + H2O + 2 H+ -> CO2 + NH3 + beta-Alanine  (cytosol)
   Genes: rbn:RBXJA2T_00395

64. 5,6-Dihydrothymine amidohydrolase (rxn02190_c), EC 3.5.2.2
   Dihydrothymine + H2O <-> 3-Ureidoisobutyrate + H+  (cytosol)
   Genes: asr:WL1483_2393

65. 3-Ureidoisobutyrate amidohydrolase (rxn15490_c), EC 3.5.1.6
   3-Ureidoisobutyrate + H2O + 2 H+ -> L-3-Amino-isobutyrate + CO2 + NH3  (cytosol)
   Genes: rbn:RBXJA2T_00395

66. Cytidylate Kinase (rxn27766_c), EC 2.7.4.14, 2.7.4.25
   ATP + CMP + H+ <-> ADP + CDP  (cytosol)
   Genes: asr:WL1483_2702

67. ATP:CDP phosphotransferase (rxn32981_c), EC 2.7.4.6
   ATP + CDP <-> ADP + CTP  (cytosol)
   Genes: asr:WL1483_4206

68. CTP aminohydrolase (rxn00407_c), EC 3.5.4.13
   H2O + CTP + H+ <-> NH3 + UTP  (cytosol)
   Genes: asr:WL1483_2838

69. CTP synthase (rxn33242_c), EC 6.3.4.2
   H2O + ATP + L-Glutamine + UTP -> ADP + Phosphate + L-Glutamate + CTP + 2 H+  (cytosol)
   Genes: acav:VI35_03345 or hhm:BN341_18130

70. Ctp Diphosphohydrolase (Diphosphate-Forming) (rxn00367_c), EC 3.6.1.-, 3.6.1.65, 3.6.1.8
   CTP + H2O -> PPi + CMP + 2 H+  (cytosol)
   Genes: nah:F5544_28270 or asr:WL1483_383

71. Utp:Ammonia Ligase (Adp-Forming) (rxn32058_c), EC 6.3.4.2
   ATP + NH3 + UTP -> ADP + Phosphate + CTP + 2 H+  (cytosol)
   Genes: acav:VI35_03345 or hhm:BN341_18130

72. Uridine triphosphate pyrophosphohydrolase (rxn00463_c), EC 3.6.1.19, 3.6.1.8
   H2O + UTP -> PPi + 2 H+ + UMP  (cytosol)
   Genes: nah:F5544_28270 or asr:WL1483_383

73. ATP:UDP phosphotransferase (rxn33550_c), EC 2.7.4.6
   ATP + UDP <-> ADP + UTP  (cytosol)
   Genes: asr:WL1483_4206

74. Cytidine-5'-Monophosphate Phosphoribohydrolase (rxn15049_c), EC 3.2.2.10
   H2O + CMP <-> Cytosine + alpha-D-Ribose 5-phosphate  (cytosol)
   Genes: asr:WL1483_2916

75. Cytosine aminohydrolase (rxn00717_c), EC 3.5.4.1
   Cytosine + H2O + H+ -> Uracil + NH3  (cytosol)
   Genes: asr:WL1483_1271 or sfa:Sfla_2548

76. ODCase (rxn38244_c), EC 4.1.1.23
   H+ + Orotidylic acid -> CO2 + UMP  (cytosol)
   Genes: asr:WL1483_1129

77. Udpglucose Pyrophosphohydrolase (rxn29978_c), EC 3.6.1.45, 3.6.1.8, 3.6.1.9
   H2O + UDP-glucose -> 2 H+ + Glucose-1-phosphate + UMP  (cytosol)
   Genes: nah:F5544_28270 or asr:WL1483_383

78. Atp:2'-Deoxy-5-Hydroxymethylcytidine-5'-Diphosphate Phosphotransferase (rxn00107_c), EC 2.7.4.6
   2'-Deoxy-5-hydroxymethylcytidine-5'-diphosphate + ATP <-> 2'-Deoxy-5-hydroxymethylcytidine-5'-triphosphate + ADP  (cytosol)
   Genes: asr:WL1483_4206